Path2Models BMID000000142202: Fatty acid biosynthesis
Organism: Chlamydia trachomatis serovar D (strain D-EC)
43 reactions and 11 genes.
The model assigns no subsystems; reactions are grouped by the KEGG pathway of their KEGG reaction, so a group may be only a fragment of its pathway. Arrows are two-way because the pipeline did not curate directions.

reaction | equation | compartment | EC | gene rule | PMID
R07765 | H(+) + NADH(2-) + (2E)-Octadecenoyl-[acp] <-> Octadecanoyl-[acyl-carrier protein] + NAD(+) | intracellular | 1.3.1.93 | CTDEC_0104 | -
Hexadecanoyl-[acyl-carrier protein]:malonyl-CoA C-acyltransferase(decarboxylating, oxoacyl- and enoyl-reducing) | H(+) + NADH(2-) + trans-Hexadec-2-enoyl-[acp] <-> NAD(+) + palmitoyl-[acyl-carrier protein] | intracellular | 1.3.1.9, 2.3.1.86 | CTDEC_0104 | -
R07762 | CO(2) + 3-Oxostearoyl-[acp] + holo-[acyl-carrier protein] <-> carboxyacetyl-[acyl-carrier protein] + palmitoyl-[acyl-carrier protein] | intracellular | 2.3.1.179, 2.3.1.199, 2.3.1.41 | CTDEC_0770 | -
Hexadecanoyl-[acyl-carrier protein:malonyl-CoA C-acyltransferase(decarboxylating, oxoacyl- and enoyl-reducing and thioester-hydrolysing) | H(+) + trans-Hexadec-2-enoyl-[acp] + NADPH <-> NADP(+) + palmitoyl-[acyl-carrier protein] | intracellular | 1.3.1.10, 2.3.1.85 | CTDEC_0104 | -
R07763 | H(+) + 3-Oxostearoyl-[acp] + NADPH <-> 3-Hydroxyoctadecanoyl-[acp] + NADP(+) | intracellular | 1.1.1.100 | CTDEC_0237 | -
R07764 | H2O + (2E)-Octadecenoyl-[acp] <-> 3-Hydroxyoctadecanoyl-[acp] | intracellular | 4.2.1.134 | CTDEC_0532 | -
(3R)-3-Hydroxypalmitoyl-[acyl-carrier-protein]:NADP+ oxidoreductase | H(+) + 3-oxopalmitoyl-[acyl-carrier protein] + NADPH <-> (3R)-3-Hydroxypalmitoyl-[acyl-carrier protein] + NADP(+) | intracellular | 1.1.1.100, 2.3.1.85, 2.3.1.86 | CTDEC_0237 | -
(3R)-3-Hydroxypalmitoyl-[acyl-carrier-protein] hydro-lyase | H2O + trans-Hexadec-2-enoyl-[acp] <-> (3R)-3-Hydroxypalmitoyl-[acyl-carrier protein] | intracellular | 2.3.1.85, 2.3.1.86, 4.2.1.59, 4.2.1.61 | CTDEC_0532 | -
(3R)-3-Hydroxytetradecanoyl-[acyl-carrier-protein]:NADP+ oxidoreductase | H(+) + 3-Oxotetradecanoyl-[acp] + NADPH <-> (3R)-3-Hydroxytetradecanoyl-[acyl-carrier protein] + NADP(+) | intracellular | 1.1.1.100, 2.3.1.85, 2.3.1.86 | CTDEC_0237 | -
(3R)-3-Hydroxypalmitoyl-[acyl-carrier-protein] hydro-lyase | H2O + trans-Tetradec-2-enoyl-[acp] <-> (3R)-3-Hydroxytetradecanoyl-[acyl-carrier protein] | intracellular | 2.3.1.85, 2.3.1.86, 4.2.1.59, 4.2.1.61 | CTDEC_0532 | -
(3R)-3-Hydroxydodecanoyl-[acyl-carrier-protein]:NADP+ oxidoreductase | H(+) + 3-Oxododecanoyl-[acp] + NADPH <-> (R)-3-Hydroxydodecanoyl-[acp] + NADP(+) | intracellular | 1.1.1.100, 2.3.1.85, 2.3.1.86 | CTDEC_0237 | -
(3R)-3-Hydroxybutanoyl-[acyl-carrier-protein] hydro-lyase | H2O + trans-Dodec-2-enoyl-[acp] <-> (R)-3-Hydroxydodecanoyl-[acp] | intracellular | 2.3.1.85, 2.3.1.86, 4.2.1.58, 4.2.1.59, 4.2.1.60, 4.2.1.61 | CTDEC_0532 | -
(3R)-3-Hydroxydecanoyl-[acyl-carrier-protein]:NADP+ oxidoreductase | H(+) + 3-Oxodecanoyl-[acp] + NADPH <-> (3R)-3-Hydroxydecanoyl-[acyl-carrier protein] + NADP(+) | intracellular | 1.1.1.100, 2.3.1.85, 2.3.1.86 | CTDEC_0237 | -
(3R)-3-Hydroxybutanoyl-[acyl-carrier-protein] hydro-lyase | H2O + trans-Dec-2-enoyl-[acp] <-> (3R)-3-Hydroxydecanoyl-[acyl-carrier protein] | intracellular | 2.3.1.85, 2.3.1.86, 4.2.1.58, 4.2.1.59, 4.2.1.60, 4.2.1.61 | CTDEC_0532 | -
(3R)-3-Hydroxyoctanoyl-[acyl-carrier-protein]:NADP+ oxidoreductase | H(+) + 3-Oxooctanoyl-[acp] + NADPH <-> (3R)-3-Hydroxyoctanoyl-[acyl-carrier protein] + NADP(+) | intracellular | 1.1.1.100, 2.3.1.85, 2.3.1.86 | CTDEC_0237 | -
(3R)-3-Hydroxybutanoyl-[acyl-carrier-protein] hydro-lyase | H2O + trans-Oct-2-enoyl-[acp] <-> (3R)-3-Hydroxyoctanoyl-[acyl-carrier protein] | intracellular | 2.3.1.85, 2.3.1.86, 4.2.1.58, 4.2.1.59, 4.2.1.61 | CTDEC_0532 | -
(3R)-3-Hydroxyhexanoyl-[acyl-carrier-protein]:NADP+ oxidoreductase | H(+) + 3-Oxohexanoyl-[acp] + NADPH <-> (R)-3-Hydroxyhexanoyl-[acp] + NADP(+) | intracellular | 1.1.1.100, 2.3.1.85, 2.3.1.86 | CTDEC_0237 | -
(3R)-3-Hydroxybutanoyl-[acyl-carrier-protein] hydro-lyase | H2O + trans-Hex-2-enoyl-[acp] <-> (R)-3-Hydroxyhexanoyl-[acp] | intracellular | 2.3.1.85, 2.3.1.86, 4.2.1.58, 4.2.1.59 | CTDEC_0532 | -
(3R)-3-Hydroxybutanoyl-[acyl-carrier protein]:NADP+ oxidoreductase | H(+) + acetoacetyl-[acyl-carrier protein] + NADPH <-> NADP(+) + (3R)-3-Hydroxybutanoyl-[acyl-carrier protein] | intracellular | 1.1.1.100, 2.3.1.85, 2.3.1.86 | CTDEC_0237 | -
(3R)-3-Hydroxybutanoyl-[acyl-carrier-protein] hydro-lyase | H2O + But-2-enoyl-[acyl-carrier protein] <-> (3R)-3-Hydroxybutanoyl-[acyl-carrier protein] | intracellular | 4.2.1.58, 4.2.1.59 | CTDEC_0532 | -
Tetradecanoyl-[acyl-carrier protein]:malonyl-CoA C-acyltransferase(decarboxylating, oxoacyl- and enoyl-reducing and thioester-hydrolysing) | H(+) + trans-Tetradec-2-enoyl-[acp] + NADPH <-> NADP(+) + myristoyl-[acyl-carrier protein] | intracellular | 1.3.1.10, 2.3.1.85 | CTDEC_0104 | -
Tetradecanoyl-[acyl-carrier protein]:malonyl-[acyl-carrier-protein] C-acyltransferase (decarboxylating) | CO(2) + 3-oxopalmitoyl-[acyl-carrier protein] + holo-[acyl-carrier protein] <-> carboxyacetyl-[acyl-carrier protein] + myristoyl-[acyl-carrier protein] | intracellular | 2.3.1.179, 2.3.1.180, 2.3.1.41, 2.3.1.85, 2.3.1.86 | CTDEC_0770 | -
Acyl-[acyl-carrier-protein]:malonyl-[acyl-carrier-protein] C-acyltransferase (decarboxylating) | acetyl-[acyl-carrier protein] + carboxyacetyl-[acyl-carrier protein] <-> acetoacetyl-[acyl-carrier protein] + CO(2) + holo-[acyl-carrier protein] | intracellular | 2.3.1.179, 2.3.1.180, 2.3.1.41, 2.3.1.85, 2.3.1.86 | CTDEC_0239 or CTDEC_0770 | -
acetyl-CoA:[acyl-carrier-protein] S-acetyltransferase | CoA + acetyl-[acyl-carrier protein] <-> acetyl-CoA(4-) + holo-[acyl-carrier protein] | intracellular | 2.3.1.179, 2.3.1.180, 2.3.1.38, 2.3.1.41, 2.3.1.85, 2.3.1.86 | CTDEC_0239 or MetaCyc_GJU4_863_MONOMER | -
dodecanoyl-[acyl-carrier-protein]:malonyl-[acyl-carrier-protein] C-acyltransferase (decarboxylating) | CO(2) + 3-Oxotetradecanoyl-[acp] + holo-[acyl-carrier protein] <-> carboxyacetyl-[acyl-carrier protein] + a dodecanoyl-[acp] | intracellular | 2.3.1.179, 2.3.1.180, 2.3.1.41, 2.3.1.85, 2.3.1.86 | CTDEC_0770 | -
Dodecanoyl-[acyl-carrier protein]:malonyl-CoA C-acyltransferase(decarboxylating, oxoacyl- and enoyl-reducing) | H(+) + NADH(2-) + trans-Dodec-2-enoyl-[acp] <-> a dodecanoyl-[acp] + NAD(+) | intracellular | 1.3.1.9, 2.3.1.86 | CTDEC_0104 | -
Dodecanoyl-[acyl-carrier protein]: malonyl-CoA C-acyltransferase(decarboxylating, oxoacyl- and enoyl-reducing and thioester-hydrolysing) | H(+) + trans-Dodec-2-enoyl-[acp] + NADPH <-> NADP(+) + a dodecanoyl-[acp] | intracellular | 1.3.1.10, 2.3.1.85 | CTDEC_0104 | -
Dodecanoyl-[acyl-carrier-protein] hydrolase | H2O + a dodecanoyl-[acp] <-> H(+) + laurate + holo-[acyl-carrier protein] | intracellular | 3.1.2.14, 3.1.2.21 | - | -
Decanoyl-[acyl-carrier protein]:malonyl-[acyl-carrier-protein] C-acyltransferase (decarboxylating) | CO(2) + 3-Oxododecanoyl-[acp] + holo-[acyl-carrier protein] <-> decanoyl-[acyl-carrier protein] + carboxyacetyl-[acyl-carrier protein] | intracellular | 2.3.1.179, 2.3.1.180, 2.3.1.41, 2.3.1.85, 2.3.1.86 | CTDEC_0770 | -
Decanoyl-[acyl-carrier protein]:malonyl-CoA C-acyltransferase(decarboxylating, oxoacyl- and enoyl-reducing) | H(+) + NADH(2-) + trans-Dec-2-enoyl-[acp] <-> decanoyl-[acyl-carrier protein] + NAD(+) | intracellular | 1.3.1.9, 2.3.1.86 | CTDEC_0104 | -
Decanoyl-[acyl-carrier protein]:malonyl-CoA C-acyltransferase(decarboxylating, oxoacyl- and enoyl-reducing and thioester-hydrolysing) | H(+) + trans-Dec-2-enoyl-[acp] + NADPH <-> decanoyl-[acyl-carrier protein] + NADP(+) | intracellular | 1.3.1.10, 2.3.1.85 | CTDEC_0104 | -
Octanoyl-[acyl-carrier protein]:malonyl-CoA C-acyltransferase(decarboxylating, oxoacyl- and enoyl-reducing and thioester-hydrolysing) | H(+) + trans-Oct-2-enoyl-[acp] + NADPH <-> NADP(+) + octanoyl-[acyl-carrier protein] | intracellular | 1.3.1.10, 2.3.1.85 | CTDEC_0104 | -
Hexanoyl-[acyl-carrier protein]:oxoacyl- and enoyl-reducing and thioester-hydrolysing) | H(+) + trans-Hex-2-enoyl-[acp] + NADPH <-> Hexanoyl-[acp] + NADP(+) | intracellular | 1.3.1.10, 2.3.1.85 | CTDEC_0104 | -
hexanoyl-[acyl-carrier protein]:malonyl-[acyl-carrier-protein] C-acyltransferase (decarboxylating) | CO(2) + 3-Oxooctanoyl-[acp] + holo-[acyl-carrier protein] <-> carboxyacetyl-[acyl-carrier protein] + Hexanoyl-[acp] | intracellular | 2.3.1.179, 2.3.1.180, 2.3.1.41, 2.3.1.85, 2.3.1.86 | CTDEC_0770 | -
Hexanoyl-[acyl-carrier protein]:malonyl-CoA C-acyltransferase(decarboxylating, oxoacyl- and enoyl-reducing) | H(+) + NADH(2-) + trans-Hex-2-enoyl-[acp] <-> Hexanoyl-[acp] + NAD(+) | intracellular | 1.3.1.9, 2.3.1.86 | CTDEC_0104 | -
Tetradecanoyl-[acyl-carrier protein]:malonyl-CoA C-acyltransferase(decarboxylating, oxoacyl- and enoyl-reducing) | H(+) + NADH(2-) + trans-Tetradec-2-enoyl-[acp] <-> myristoyl-[acyl-carrier protein] + NAD(+) | intracellular | 1.3.1.9, 2.3.1.86 | CTDEC_0104 | -
Octanoyl-[acyl-carrier protein]:malonyl-CoA C-acyltransferase(decarboxylating, oxoacyl- and enoyl-reducing) | H(+) + NADH(2-) + trans-Oct-2-enoyl-[acp] <-> NAD(+) + octanoyl-[acyl-carrier protein] | intracellular | 1.3.1.9, 2.3.1.86 | CTDEC_0104 | -
Butyryl-[acyl-carrier protein]:malonyl-CoA C-acyltransferase(decarboxylating, oxoacyl- and enoyl-reducing) | H(+) + NADH(2-) + But-2-enoyl-[acyl-carrier protein] <-> Butyryl-[acp] + NAD(+) | intracellular | 1.3.1.9, 2.3.1.86 | CTDEC_0104 | -
butyryl-[acyl-carrier protein]:malonyl-[acyl-carrier-protein] C-acyltransferase (decarboxylating) | CO(2) + 3-Oxohexanoyl-[acp] + holo-[acyl-carrier protein] <-> carboxyacetyl-[acyl-carrier protein] + Butyryl-[acp] | intracellular | 2.3.1.179, 2.3.1.180, 2.3.1.41, 2.3.1.85, 2.3.1.86 | CTDEC_0770 | -
Butyryl-[acyl-carrier protein]:malonyl-CoA C-acyltransferase(decarboxylating, oxoacyl- and enoyl-reducing and thioester-hydrolysing) | H(+) + But-2-enoyl-[acyl-carrier protein] + NADPH <-> Butyryl-[acp] + NADP(+) | intracellular | 1.3.1.10 | CTDEC_0104 | -
Octanoyl-[acyl-carrier protein]:malonyl-[acyl-carrier-protein] C-acyltransferase (decarboxylating) | CO(2) + 3-Oxodecanoyl-[acp] + holo-[acyl-carrier protein] <-> carboxyacetyl-[acyl-carrier protein] + octanoyl-[acyl-carrier protein] | intracellular | 2.3.1.179, 2.3.1.180, 2.3.1.41, 2.3.1.85, 2.3.1.86 | CTDEC_0770 | -
Malonyl-CoA:[acyl-carrier-protein] S-malonyltransferase | CoA + carboxyacetyl-[acyl-carrier protein] <-> malonyl-CoA(5-) + holo-[acyl-carrier protein] | intracellular | 2.3.1.0, 2.3.1.39, 2.3.1.85, 2.3.1.86 | CTDEC_0238 | -
Acetyl-CoA:carbon-dioxide ligase (ADP-forming) | H(+) + malonyl-CoA(5-) + ADP + phosphate <-> acetyl-CoA(4-) + ATP + bicarbonate | intracellular | 6.4.1.2 | CTDEC_0123 or CTDEC_0124 or CTDEC_0265 or CTDEC_0293 | -

Genes: CTDEC_0104, CTDEC_0532, CTDEC_0770, CTDEC_0237, CTDEC_0239, MetaCyc_GJU4_863_MONOMER, CTDEC_0238, CTDEC_0123, CTDEC_0124, CTDEC_0265, CTDEC_0293